Pathway: Metabolic pathways - Vibrio antiquarius (part 5 of 9)
KEGG pathway vex01100
Organism: Vibrio antiquarius (Prokaryotes > Bacteria > other Gammaproteobacteria > Vibrio)
Derived from the reference map by orthology, which does not show that the pathway is active here.

Pyruvate oxidation, pyruvate => acetyl-CoA (module M00307, complete in this genome):
Step 2: 2-(alpha-Hydroxyethyl)thiamine diphosphate + Enzyme N6-(lipoyl)lysine <=> [Dihydrolipoyllysine-residue acetyltransferase] S-acetyldihydrolipoyllysine + Thiamin diphosphate (R03270, EC 1.2.4.1). Catalysed by pyruvate dehydrogenase E1 component: VEA_002550.
Step 3: [Dihydrolipoyllysine-residue acetyltransferase] S-acetyldihydrolipoyllysine => Acetyl-CoA + Enzyme N6-(dihydrolipoyl)lysine. Acetyl-CoA + Enzyme N6-(dihydrolipoyl)lysine <=> CoA + [Dihydrolipoyllysine-residue acetyltransferase] S-acetyldihydrolipoyllysine (R02569, EC 2.3.1.12). Catalysed by pyruvate dehydrogenase E2 component (dihydrolipoyllysine-residue acetyltransferase): VEA_002551.
- Alternative to steps 1-3: Pyruvate <=> Acetyl-CoA. Pyruvate + CoA + NAD+ <=> Acetyl-CoA + CO2 + NADH + H+ (R00209, EC 1.2.1.104). Catalysed by pyruvate dehydrogenase E1 component: VEA_002550; dihydrolipoyl dehydrogenase: VEA_002318, VEA_002552; pyruvate dehydrogenase E2 component (dihydrolipoyllysine-residue acetyltransferase): VEA_002551. Alternatively: 2 Reduced ferredoxin + Acetyl-CoA + CO2 + 2 H+ <=> 2 Oxidized ferredoxin + Pyruvate + CoA (R01196, EC 1.2.7.11). Catalysed by 2-oxoglutarate/2-oxoacid ferredoxin oxidoreductase subunit alpha: VEA_000459; 2-oxoglutarate/2-oxoacid ferredoxin oxidoreductase subunit beta: VEA_000460.
Step 4: Enzyme N6-(dihydrolipoyl)lysine <=> Enzyme N6-(lipoyl)lysine. Reaction R07618 (VEA_002318, VEA_002552), as in step 6 of module M00009.

Phosphatidylethanolamine (PE) biosynthesis, PA => PS => PE (module M00093, complete in this genome):
Step 1: Phosphatidate <=> CDP-diacylglycerol. CTP + Phosphatidate <=> Diphosphate + CDP-diacylglycerol (R01799, EC 2.7.7.41). Catalysed by phosphatidate cytidylyltransferase: VEA_002751.
Step 2: CDP-diacylglycerol <=> Phosphatidylserine. CDP-diacylglycerol + L-Serine <=> CMP + Phosphatidylserine (R01800, EC 2.7.8.8). Catalysed by CDP-diacylglycerol---serine O-phosphatidyltransferase: VEA_002160.
Step 3: Phosphatidylserine <=> Phosphatidylethanolamine. Phosphatidylserine <=> Phosphatidylethanolamine + CO2 (R02055, EC 4.1.1.65). Catalysed by phosphatidylserine decarboxylase: VEA_002250.

Arginine biosynthesis, ornithine => arginine (module M00844, complete in this genome):
Step 1: Carbamoyl phosphate + L-Ornithine <=> L-Citrulline. Carbamoyl phosphate + L-Ornithine <=> Orthophosphate + L-Citrulline (R01398, EC 2.1.3.3). Catalysed by ornithine carbamoyltransferase: VEA_002420.
Step 2: L-Citrulline + L-Aspartate <=> N-(L-Arginino)succinate. ATP + L-Citrulline + L-Aspartate <=> AMP + Diphosphate + N-(L-Arginino)succinate (R01954, EC 6.3.4.5). Catalysed by argininosuccinate synthase: VEA_002314.
Step 3: N-(L-Arginino)succinate <=> L-Arginine + Fumarate. N-(L-Arginino)succinate <=> Fumarate + L-Arginine (R01086, EC 4.3.2.1). Catalysed by argininosuccinate lyase / amino-acid N-acetyltransferase: VEA_002315.

Cysteine biosynthesis, serine => cysteine (module M00021, complete in this genome):
Step 1: L-Serine <=> O-Acetyl-L-serine. L-Serine + Acetyl-CoA <=> O-Acetyl-L-serine + CoA (R00586, EC 2.3.1.30). Catalysed by serine O-acetyltransferase: VEA_002243.
Step 2: O-Acetyl-L-serine + Hydrogen sulfide <=> L-Cysteine. O-Acetyl-L-serine + Hydrogen sulfide <=> L-Cysteine + Acetate (R00897, EC 2.5.1.47). Catalysed by cysteine synthase: VEA_004017, VEA_004156.

C10-C20 isoprenoid biosynthesis, bacteria (module M00364, complete in this genome):
Step 1: Dimethylallyl diphosphate + Isopentenyl diphosphate <=> Geranyl diphosphate. Dimethylallyl diphosphate + Isopentenyl diphosphate <=> Diphosphate + Geranyl diphosphate (R01658, EC 2.5.1.1). Catalysed by farnesyl diphosphate synthase: VEA_004257.
Step 2: Geranyl diphosphate + Isopentenyl diphosphate <=> trans,trans-Farnesyl diphosphate. Geranyl diphosphate + Isopentenyl diphosphate <=> Diphosphate + trans,trans-Farnesyl diphosphate (R02003, EC 2.5.1.10). Catalysed by farnesyl diphosphate synthase: VEA_004257.
Step 3: trans,trans-Farnesyl diphosphate + Isopentenyl diphosphate <=> Geranylgeranyl diphosphate. Reaction R02061. No gene is listed for this step.

Glutathione biosynthesis, glutamate => glutathione (module M00118, complete in this genome):
Step 1: L-Glutamate <=> gamma-L-Glutamyl-L-cysteine. ATP + L-Glutamate + L-Cysteine <=> ADP + Orthophosphate + gamma-L-Glutamyl-L-cysteine (R00894, EC 6.3.2.2). Catalysed by glutamate---cysteine ligase: VEA_002530.
Step 2: gamma-L-Glutamyl-L-cysteine <=> Glutathione. ATP + gamma-L-Glutamyl-L-cysteine + Glycine <=> ADP + Orthophosphate + Glutathione (R00497, EC 6.3.2.3). Catalysed by glutathione synthase: VEA_002462.

Phosphate acetyltransferase-acetate kinase pathway, acetyl-CoA => acetate (module M00579, complete in this genome):
Step 1: Acetyl-CoA <=> Acetyl phosphate. Acetyl-CoA + Orthophosphate <=> CoA + Acetyl phosphate (R00230, EC 2.3.1.8). Catalysed by phosphate acetyltransferase: VEA_002967.
Step 2: Acetyl phosphate <=> Acetate. ATP + Acetate <=> ADP + Acetyl phosphate (R00315, EC 2.7.2.1). Catalysed by acetate kinase: VEA_001527, VEA_002968.

Glycogen degradation, glycogen => glucose-6P (module M00855, complete in this genome):
Step 1: Starch <=> D-Glucose 1-phosphate. Starch + Orthophosphate <=> Amylose + D-Glucose 1-phosphate (R02111, EC 2.4.1.1). Catalysed by glycogen phosphorylase: VEA_001103; 4-alpha-glucanotransferase: VEA_001104; pullulanase: VEA_001089.
Step 2: D-Glucose 1-phosphate <=> D-Glucose 6-phosphate (R08639, EC 5.4.2.2). Catalysed by phosphoglucomutase: VEA_004120.

Proline degradation, proline => glutamate (module M00970, complete in this genome):
Step 1: L-Proline <=> (S)-1-Pyrroline-5-carboxylate. L-Proline + Quinone <=> (S)-1-Pyrroline-5-carboxylate + Hydroquinone (R01253, EC 1.5.5.2). Catalysed by RHH-type transcriptional regulator, proline utilization regulon repressor / proline dehydrogenase / delta 1-pyrroline-5-carboxylate dehydrogenase: VEA_001017.
Step 2: (S)-1-Pyrroline-5-carboxylate <=> L-Glutamate 5-semialdehyde. L-Glutamate 5-semialdehyde <=> (S)-1-Pyrroline-5-carboxylate + H2O (R03314). Non-enzymatic.
Step 3: L-Glutamate 5-semialdehyde <=> L-Glutamate. L-Glutamate 5-semialdehyde + NADP+ + H2O <=> L-Glutamate + NADPH + H+ (R13148, EC 1.2.1.88). Catalysed by RHH-type transcriptional regulator, proline utilization regulon repressor / proline dehydrogenase / delta 1-pyrroline-5-carboxylate dehydrogenase: VEA_001017.

Reductive citrate cycle (Arnon-Buchanan cycle) (module M00173, partly present):
Step 1: Acetyl-CoA <=> Pyruvate. Reaction R01196 (VEA_000459, VEA_000460), as in the alternative to steps 1-3 of module M00307.
Step 2: Pyruvate <=> Phosphoenolpyruvate. ATP + Pyruvate + H2O <=> AMP + Phosphoenolpyruvate + Orthophosphate (R00199, EC 2.7.9.2). Catalysed by pyruvate, water dikinase: VEA_000648.
Step 3: Phosphoenolpyruvate <=> Oxaloacetate. Orthophosphate + Oxaloacetate <=> H2O + Phosphoenolpyruvate + CO2 (R00345, EC 4.1.1.31). Catalysed by phosphoenolpyruvate carboxylase: VEA_002310.
Step 4: Oxaloacetate <=> (S)-Malate. Reaction R00342 (VEA_001676), as in step 10 of module M00009.
Step 5: (S)-Malate <=> Fumarate. Reaction R01082 (VEA_003161, VEA_002204, VEA_001415), as in step 9 of module M00009.
Step 6: Fumarate <=> Succinate. Reaction R02164 (VEA_004114, VEA_004113, VEA_004116, VEA_004115, VEA_002237, VEA_002236, VEA_002235, VEA_002234), as in step 8 of module M00009.
Step 7: Succinate <=> Succinyl-CoA. Reaction R00405 (VEA_004109, VEA_004110), as in step 7 of module M00009.
Step 8: Succinyl-CoA <=> 2-Oxoglutarate. Reaction R01197 (VEA_000459, VEA_000460), as in the alternative to steps 4-5 of module M00009.
Step 9: 2-Oxoglutarate <=> Isocitrate. Reaction R00267 (VEA_003959), as in step 3 of module M00009.
Step 10: Isocitrate <=> cis-Aconitate. Reaction R01900 (VEA_002570), as in step 2 of module M00009.
Step 11: cis-Aconitate <=> Citrate. Reaction R01325 (VEA_002570), as in step 2 of module M00009.
Step 12: Citrate <=> (3S)-Citryl-CoA. Reaction R01322. No gene is listed for this step.
Step 13: (3S)-Citryl-CoA <=> Oxaloacetate + Acetyl-CoA. Reaction R00354. No gene is listed for this step.

Glycolysis (Embden-Meyerhof pathway), glucose => pyruvate (module M00001, partly present):
Step 1: alpha-D-Glucose <=> alpha-D-Glucose 6-phosphate. Reaction R01786 or R02189 or R09085. No gene is listed for this step.
Step 2: alpha-D-Glucose 6-phosphate <=> D-Fructose 6-phosphate. Reaction R13199 (VEA_002341), as in step 9 of module M00004.
Step 3: D-Fructose 6-phosphate <=> D-Fructose 1,6-bisphosphate. ATP + D-Fructose 6-phosphate <=> ADP + D-Fructose 1,6-bisphosphate (R00756, EC 2.7.1.11). Catalysed by 6-phosphofructokinase 1: VEA_002222.
Step 4: D-Fructose 1,6-bisphosphate <=> Glycerone phosphate + D-Glyceraldehyde 3-phosphate. Reaction R01068 (VEA_002473), as in step 7 of module M00003.
Step 5: Glycerone phosphate <=> D-Glyceraldehyde 3-phosphate. Reaction R01015 (VEA_001760), as in step 6 of module M00003.
Step 6: D-Glyceraldehyde 3-phosphate <=> 3-Phospho-D-glyceroyl phosphate. Reaction R01061 (VEA_000548, VEA_002908), as in step 5 of module M00003.
Step 7: 3-Phospho-D-glyceroyl phosphate <=> 3-Phospho-D-glycerate. Reaction R01512 (VEA_002472), as in step 4 of module M00003.
Step 8: 3-Phospho-D-glycerate <=> 2-Phospho-D-glycerate. Reaction R01518 (VEA_002247), as in step 3 of module M00003.
Step 9: 2-Phospho-D-glycerate <=> Phosphoenolpyruvate. Reaction R00658 (VEA_002507), as in step 2 of module M00003.
Step 10: Phosphoenolpyruvate <=> Pyruvate. ATP + Pyruvate <=> ADP + Phosphoenolpyruvate (R00200, EC 2.7.1.40). Catalysed by pyruvate kinase: VEA_001645, VEA_003011.

Pimeloyl-ACP biosynthesis, BioC-BioH pathway, malonyl-ACP => pimeloyl-ACP (module M00572, partly present):
Step 1: Malonyl-[acyl-carrier protein] <=> Malonyl-[acp] methyl ester. S-Adenosyl-L-methionine + Malonyl-[acyl-carrier protein] <=> S-Adenosyl-L-homocysteine + Malonyl-[acp] methyl ester (R09543, EC 2.1.1.197). Catalysed by malonyl-CoA O-methyltransferase: VEA_003869.
Step 2: Malonyl-[acp] methyl ester <=> 3-Ketoglutaryl-[acp] methyl ester. Malonyl-[acp] methyl ester + Malonyl-[acyl-carrier protein] <=> 3-Ketoglutaryl-[acp] methyl ester + CO2 + Acyl-carrier protein (R10115, EC 2.3.1.179, 2.3.1.41). Catalysed by 3-oxoacyl-[acyl-carrier-protein] synthase I: VEA_002870, VEA_004075; 3-oxoacyl-[acyl-carrier-protein] synthase II: VEA_002998, VEA_004078.
Step 3: 3-Ketoglutaryl-[acp] methyl ester <=> 3-Hydroxyglutaryl-[acp] methyl ester. 3-Ketoglutaryl-[acp] methyl ester + NADPH + H+ <=> 3-Hydroxyglutaryl-[acp] methyl ester + NADP+ (R10116, EC 1.1.1.100). Catalysed by 3-oxoacyl-[acyl-carrier protein] reductase: VEA_000369, VEA_000603, VEA_001551, VEA_002996, VEA_003354, VEA_004077.
Step 4: 3-Hydroxyglutaryl-[acp] methyl ester <=> Enoylglutaryl-[acp] methyl ester. 3-Hydroxyglutaryl-[acp] methyl ester <=> Enoylglutaryl-[acp] methyl ester + H2O (R10117, EC 4.2.1.59). Catalysed by 3-hydroxyacyl-[acyl-carrier-protein] dehydratase: VEA_002758.
Step 5: Enoylglutaryl-[acp] methyl ester <=> Glutaryl-[acp] methyl ester. Reaction R10118. No gene is listed for this step.
Step 6: Glutaryl-[acp] methyl ester <=> 3-Ketopimeloyl-[acp] methyl ester. Glutaryl-[acp] methyl ester + Malonyl-[acyl-carrier protein] <=> 3-Ketopimeloyl-[acp] methyl ester + CO2 + Acyl-carrier protein (R10119, EC 2.3.1.179, 2.3.1.41). Catalysed by 3-oxoacyl-[acyl-carrier-protein] synthase I: VEA_002870, VEA_004075; 3-oxoacyl-[acyl-carrier-protein] synthase II: VEA_002998, VEA_004078.
Step 7: 3-Ketopimeloyl-[acp] methyl ester <=> 3-Hydroxypimeloyl-[acp] methyl ester. 3-Ketopimeloyl-[acp] methyl ester + NADPH + H+ <=> 3-Hydroxypimeloyl-[acp] methyl ester + NADP+ (R10120, EC 1.1.1.100). Catalysed by 3-oxoacyl-[acyl-carrier protein] reductase: VEA_000369, VEA_000603, VEA_001551, VEA_002996, VEA_003354, VEA_004077.
Step 8: 3-Hydroxypimeloyl-[acp] methyl ester <=> Enoylpimeloyl-[acp] methyl ester. 3-Hydroxypimeloyl-[acp] methyl ester <=> Enoylpimeloyl-[acp] methyl ester + H2O (R10121, EC 4.2.1.59). Catalysed by 3-hydroxyacyl-[acyl-carrier-protein] dehydratase: VEA_002758.
Step 9: Enoylpimeloyl-[acp] methyl ester <=> Pimeloyl-[acyl-carrier protein] methyl ester. Reaction R10122. No gene is listed for this step.
Step 10: Pimeloyl-[acyl-carrier protein] methyl ester <=> Pimeloyl-[acyl-carrier protein]. Pimeloyl-[acyl-carrier protein] methyl ester + H2O <=> Pimeloyl-[acyl-carrier protein] + Methanol (R09725, EC 3.1.1.85). Catalysed by pimeloyl-[acyl-carrier protein] methyl ester esterase: VEA_001876.

Formaldehyde assimilation, serine pathway (module M00346, partly present):
Step 1: Glycine <=> L-Serine. Reaction R00945 (VEA_000232, VEA_004230), as in step 1 of module M00140.
Step 2: L-Serine <=> Hydroxypyruvate. L-Serine + Glyoxylate <=> Hydroxypyruvate + Glycine (R00588, EC 2.6.1.45). Catalysed by alanine-glyoxylate transaminase / serine-glyoxylate transaminase / serine-pyruvate transaminase: VEA_002358.
Step 3: Hydroxypyruvate <=> D-Glycerate. D-Glycerate + NAD+ <=> Hydroxypyruvate + NADH + H+ (R01388, EC 1.1.1.29). Catalysed by glycerate dehydrogenase: VEA_002395.
Step 4: D-Glycerate <=> 2-Phospho-D-glycerate. D-Glycerate + ATP <=> 2-Phospho-D-glycerate + ADP (R08572, EC 2.7.1.165). Catalysed by glycerate 2-kinase: VEA_000882.
Step 5: 2-Phospho-D-glycerate <=> Phosphoenolpyruvate. Reaction R00658 (VEA_002507), as in step 2 of module M00003.
Step 6: Phosphoenolpyruvate <=> Oxaloacetate. Reaction R00345 (VEA_002310), as in step 3 of module M00173.
Step 7: Oxaloacetate <=> (S)-Malate. Reaction R00342 (VEA_001676), as in step 10 of module M00009.
Step 8: (S)-Malate <=> L-Malyl-CoA. Reaction R01256. No gene is listed for this step.
Step 9: L-Malyl-CoA <=> Glyoxylate. Reaction R00473. No gene is listed for this step.
Step 10: Glyoxylate <=> Glycine. Reaction R00588 (VEA_002358), as in step 2 of module M00346.

Photorespiration (module M00532, partly present):
Step 1: D-Ribulose 1,5-bisphosphate <=> 2-Phosphoglycolate + 3-Phospho-D-glycerate. Reaction R03140. No gene is listed for this step.
Step 2: 2-Phosphoglycolate <=> Glycolate. 2-Phosphoglycolate + H2O <=> Glycolate + Orthophosphate (R01334, EC 3.1.3.18). Catalysed by phosphoglycolate phosphatase: VEA_002270.
Step 3: Glycolate + Oxygen <=> Glyoxylate + Hydrogen peroxide. Reaction R00475. No gene is listed for this step.
Step 4: Hydrogen peroxide => Oxygen. 2 Hydrogen peroxide <=> Oxygen + 2 H2O (R00009, EC 1.11.1.6). Catalysed by catalase: VEA_001311.
Step 5: From the product of step 3: Glyoxylate + L-Glutamate <=> 2-Oxoglutarate + Glycine. Glycine + 2-Oxoglutarate <=> Glyoxylate + L-Glutamate (R00372, EC 2.6.1.44, 2.6.1.-). Catalysed by alanine-glyoxylate transaminase / serine-glyoxylate transaminase / serine-pyruvate transaminase: VEA_002358; 2-aminoadipate transaminase: VEA_000612.
- Alternative to step 5: Glyoxylate <=> Glycine. L-Alanine + Glyoxylate <=> Pyruvate + Glycine (R00369, EC 2.6.1.44, 2.6.1.-). Catalysed by alanine-glyoxylate transaminase / serine-glyoxylate transaminase / serine-pyruvate transaminase: VEA_002358; 2-aminoadipate transaminase: VEA_000612.
Step 6: Glycine <=> L-Serine. Reaction R00945 (VEA_000232, VEA_004230), as in step 1 of module M00140.
Step 7: L-Serine + Glyoxylate <=> Hydroxypyruvate + Glycine. Reaction R00588 (VEA_002358), as in step 2 of module M00346.
Step 8: Hydroxypyruvate <=> D-Glycerate. Reaction R01388 (VEA_002395), as in step 3 of module M00346.
Step 9: D-Glycerate <=> 3-Phospho-D-glycerate. Reaction R01514. No gene is listed for this step.
Step 10: From the product of step 7: Glycine <=> Ammonia. Reaction R01221 (VEA_000234, VEA_002318, VEA_002552, VEA_000230, VEA_000233), as in step 4 of module M00621.

Siroheme biosynthesis, glutamyl-tRNA => siroheme (module M00846, partly present):
Step 1: L-Glutamyl-tRNA(Glu) <=> (S)-4-Amino-5-oxopentanoate. Reaction R04109 (VEA_004204), as in step 2 of module M00121.
Step 2: (S)-4-Amino-5-oxopentanoate <=> 5-Aminolevulinate. Reaction R02272 (VEA_002591), as in step 3 of module M00121.
Step 3: 5-Aminolevulinate <=> Porphobilinogen. Reaction R00036 (VEA_001919), as in step 4 of module M00121.
Step 4: Porphobilinogen <=> Hydroxymethylbilane. Reaction R00084 (VEA_002106), as in step 5 of module M00121.
Step 5: Hydroxymethylbilane <=> Uroporphyrinogen III. Reaction R03165 (VEA_002105), as in step 6 of module M00121.
Step 6: Uroporphyrinogen III <=> Precorrin 2. 2 S-Adenosyl-L-methionine + Uroporphyrinogen III <=> 2 S-Adenosyl-L-homocysteine + Precorrin 2 (R03194, EC 2.1.1.107). Catalysed by uroporphyrin-III C-methyltransferase: VEA_000072, VEA_001603, VEA_001708; uroporphyrin-III C-methyltransferase: VEA_002104.
Step 7: Precorrin 2 <=> Sirohydrochlorin. Precorrin 2 + NAD+ <=> Sirohydrochlorin + NADH + H+ (R03947, EC 1.3.1.76). Catalysed by precorrin-2 dehydrogenase: VEA_003419.
Step 8: Sirohydrochlorin <=> Siroheme. Reaction R02864. No gene is listed for this step.

Pantothenate biosynthesis, valine/L-aspartate => pantothenate (module M00119, partly present):
Step 1: L-Valine <=> 3-Methyl-2-oxobutanoic acid. Reaction R01214 (VEA_002039), as in step 5 of module M00019.
Step 2: 3-Methyl-2-oxobutanoic acid <=> 2-Dehydropantoate. 5,10-Methylenetetrahydrofolate + 3-Methyl-2-oxobutanoic acid + H2O <=> Tetrahydrofolate + 2-Dehydropantoate (R01226, EC 2.1.2.11). Catalysed by 3-methyl-2-oxobutanoate hydroxymethyltransferase: VEA_002561.
Step 3: 2-Dehydropantoate <=> (R)-Pantoate. (R)-Pantoate + NADP+ <=> 2-Dehydropantoate + NADPH + H+ (R02472, EC 1.1.1.169). Catalysed by 2-dehydropantoate 2-reductase: VEA_002696.
Step 4: New starting compound: L-Aspartate <=> beta-Alanine. L-Aspartate <=> beta-Alanine + CO2 (R00489, EC 4.1.1.11). Catalysed by aspartate 1-decarboxylase: VEA_003759.
Step 5: (R)-Pantoate + beta-Alanine <=> Pantothenate. ATP + (R)-Pantoate + beta-Alanine <=> AMP + Diphosphate + Pantothenate (R02473, EC 6.3.2.1). Catalysed by pantoate--beta-alanine ligase: VEA_002560.

Pyrimidine deoxyribonucleotide biosynthesis, UDP => dTTP (module M00938, partly present):
Step 1: UDP <=> dUDP. Reaction R02018 (VEA_003109, VEA_003108), as in step 7 of module M00053.
Step 2: dUDP <=> dUTP. Reaction R02331 (VEA_004352), as in step 8 of module M00053.
Step 3: dUTP <=> dUMP. Reaction R02100. No gene is listed for this step.
Step 4: dUMP <=> dTMP. dUMP + 5,10-Methylenetetrahydrofolate <=> Dihydrofolate + dTMP (R02101, EC 2.1.1.45). Catalysed by thymidylate synthase: VEA_004427.
Step 5: dTMP <=> dTDP. ATP + dTMP <=> ADP + dTDP (R02094, EC 2.7.4.9). Catalysed by dTMP kinase: VEA_003001.
Step 6: dTDP <=> dTTP. ATP + dTDP <=> ADP + dTTP (R02093, EC 2.7.4.6). Catalysed by nucleoside-diphosphate kinase: VEA_004352.

Adenine ribonucleotide degradation, AMP => Urate (module M00958, partly present):
Step 1: AMP <=> IMP. Reaction R00181. No gene is listed for this step.
Step 2: IMP <=> Inosine. IMP + H2O <=> Inosine + Orthophosphate (R01126, EC 3.1.3.5). Catalysed by 5'-nucleotidase: VEA_000189; 5'/3'-nucleotidase: VEA_002513; 5'-nucleotidase / UDP-sugar diphosphatase: VEA_003789, VEA_004198.
Step 3: From the substrate of step 1: AMP <=> Adenosine. AMP + H2O <=> Adenosine + Orthophosphate (R00183, EC 3.1.3.5). Catalysed by 5'-nucleotidase: VEA_000189; 5'/3'-nucleotidase: VEA_002513; 5'-nucleotidase / UDP-sugar diphosphatase: VEA_003789, VEA_004198.
Step 4: Adenosine <=> Inosine. Adenosine + H2O <=> Inosine + Ammonia (R01560, EC 3.5.4.4). Catalysed by adenosine deaminase: VEA_001910; purine-nucleoside/S-methyl-5'-thioadenosine phosphorylase / adenosine deaminase: VEA_004393.
Step 5: Inosine <=> Hypoxanthine. Inosine + Orthophosphate <=> Hypoxanthine + alpha-D-Ribose 1-phosphate (R01863, EC 2.4.2.1). Catalysed by purine-nucleoside phosphorylase: VEA_001956; purine-nucleoside phosphorylase: VEA_001249, VEA_002632; purine-nucleoside/S-methyl-5'-thioadenosine phosphorylase / adenosine deaminase: VEA_004393; purine/pyrimidine-nucleoside phosphorylase: VEA_000943.
Step 6: Hypoxanthine <=> Xanthine. Reaction R01768 or R01769. No gene is listed for this step.
Step 7: Xanthine <=> Urate. Reaction R02103 or R02107. No gene is listed for this step.

CMP-KDO biosynthesis, ribulose-5P => CMP-KDO (module M00063, partly present):
Step 1: D-Ribulose 5-phosphate <=> D-Arabinose 5-phosphate. D-Arabinose 5-phosphate <=> D-Ribulose 5-phosphate (R01530, EC 5.3.1.13). Catalysed by arabinose-5-phosphate isomerase: VEA_001785, VEA_002407.
Step 2: D-Arabinose 5-phosphate <=> 3-Deoxy-D-manno-octulosonate 8-phosphate. 3-Deoxy-D-manno-octulosonate 8-phosphate + Orthophosphate <=> Phosphoenolpyruvate + D-Arabinose 5-phosphate + H2O (R03254, EC 2.5.1.55). Catalysed by 2-dehydro-3-deoxyphosphooctonate aldolase (KDO 8-P synthase): VEA_001776, VEA_004199.
Step 3: 3-Deoxy-D-manno-octulosonate 8-phosphate <=> 3-Deoxy-D-manno-octulosonate. Reaction R03350. No gene is listed for this step.
Step 4: 3-Deoxy-D-manno-octulosonate <=> CMP-3-deoxy-D-manno-octulosonate. CTP + 3-Deoxy-D-manno-octulosonate <=> Diphosphate + CMP-3-deoxy-D-manno-octulosonate (R03351, EC 2.7.7.38). Catalysed by 3-deoxy-manno-octulosonate cytidylyltransferase (CMP-KDO synthetase): VEA_001777, VEA_003984.

Isoleucine biosynthesis, pyruvate => 2-oxobutanoate (module M00535, partly present):
Step 1: Pyruvate <=> (R)-2-Methylmalate. Reaction R07399. No gene is listed for this step.
Step 2: (R)-2-Methylmalate <=> 2-Methylmaleate. (R)-2-Methylmalate <=> 2-Methylmaleate + H2O (R03896, EC 4.2.1.35). Catalysed by 3-isopropylmalate/(R)-2-methylmalate dehydratase large subunit: VEA_001658; 3-isopropylmalate/(R)-2-methylmalate dehydratase small subunit: VEA_001659.
Step 3: 2-Methylmaleate <=> D-erythro-3-Methylmalate. 2-Methylmaleate + H2O <=> D-erythro-3-Methylmalate (R03898, EC 4.2.1.35). Catalysed by 3-isopropylmalate/(R)-2-methylmalate dehydratase large subunit: VEA_001658; 3-isopropylmalate/(R)-2-methylmalate dehydratase small subunit: VEA_001659.
Step 4: D-erythro-3-Methylmalate <=> 2-Oxobutanoate. 2-Oxobutanoate + CO2 + NADH + H+ <=> D-erythro-3-Methylmalate + NAD+ (R00994, EC 1.1.1.85). Catalysed by 3-isopropylmalate dehydrogenase: VEA_001657.

Cysteine biosynthesis, methionine => cysteine (module M00609, partly present):
Step 1: L-Methionine <=> S-Adenosyl-L-methionine. Orthophosphate + Diphosphate + S-Adenosyl-L-methionine <=> ATP + L-Methionine + H2O (R00177, EC 2.5.1.6). Catalysed by S-adenosylmethionine synthetase: VEA_002467.
Step 2: S-Adenosyl-L-methionine <=> S-Adenosyl-L-homocysteine. Reaction R10404. No gene is listed for this step.
Step 3: S-Adenosyl-L-homocysteine <=> S-Ribosyl-L-homocysteine. S-Adenosyl-L-homocysteine + H2O <=> S-Ribosyl-L-homocysteine + Adenine (R00194, EC 3.2.2.9). Catalysed by adenosylhomocysteine nucleosidase: VEA_004471.
Step 4: S-Ribosyl-L-homocysteine <=> L-Homocysteine. S-Ribosyl-L-homocysteine <=> (S)-4,5-Dihydroxypentane-2,3-dione + L-Homocysteine (R01291, EC 4.4.1.21). Catalysed by S-ribosylhomocysteine lyase: VEA_002532.
Step 5: L-Homocysteine <=> L-Cystathionine. Reaction R10305. No gene is listed for this step.
Step 6: L-Cystathionine <=> L-Cysteine. Reaction R01001. No gene is listed for this step.

Arginine succinyltransferase pathway, arginine => glutamate (module M00879, partly present):
Step 1: L-Arginine <=> N2-Succinyl-L-arginine. Succinyl-CoA + L-Arginine <=> CoA + N2-Succinyl-L-arginine (R00832, EC 2.3.1.109). Catalysed by arginine N-succinyltransferase: VEA_002276.
Step 2: N2-Succinyl-L-arginine <=> N2-Succinyl-L-ornithine. Reaction R04189. No gene is listed for this step.
Step 3: N2-Succinyl-L-ornithine <=> N-Succinyl-L-glutamate 5-semialdehyde. Reaction R04217. No gene is listed for this step.
Step 4: N-Succinyl-L-glutamate 5-semialdehyde <=> N-Succinyl-L-glutamate. N-Succinyl-L-glutamate 5-semialdehyde + NAD+ + H2O <=> N-Succinyl-L-glutamate + NADH + H+ (R05049, EC 1.2.1.71). Catalysed by succinylglutamic semialdehyde dehydrogenase: VEA_002277.
Step 5: N-Succinyl-L-glutamate <=> L-Glutamate. N-Succinyl-L-glutamate + H2O <=> L-Glutamate + Succinate (R00411, EC 3.5.1.96). Catalysed by succinylglutamate desuccinylase: VEA_003688.

dTDP-D-Fuc4NAc biosynthesis, Glc-1P => dTDP-D-Fuc4NAc (module M01025, partly present):
Step 1: D-Glucose 1-phosphate <=> dTDP-glucose. dTTP + D-Glucose 1-phosphate <=> Diphosphate + dTDP-glucose (R02328, EC 2.7.7.24). Catalysed by glucose-1-phosphate thymidylyltransferase: VEA_001807.
Step 2: dTDP-glucose <=> dTDP-4-oxo-6-deoxy-D-glucose. dTDP-glucose <=> dTDP-4-oxo-6-deoxy-D-glucose + H2O (R06513, EC 4.2.1.46). Catalysed by dTDP-glucose 4,6-dehydratase: VEA_001808.
Step 3: dTDP-4-oxo-6-deoxy-D-glucose <=> dTDP-4-amino-4,6-dideoxy-D-galactose. dTDP-4-amino-4,6-dideoxy-D-galactose + 2-Oxoglutarate <=> dTDP-4-oxo-6-deoxy-D-glucose + L-Glutamate (R04438, EC 2.6.1.59). Catalysed by dTDP-4-amino-4,6-dideoxygalactose transaminase: VEA_001805.
Step 4: dTDP-4-amino-4,6-dideoxy-D-galactose <=> dTDP-4-acetamido-4,6-dideoxy-alpha-D-galactose. Reaction R10142. No gene is listed for this step.

Polyamine biosynthesis, arginine => agmatine => putrescine => spermidine (module M00133, partly present):
Step 1: L-Arginine <=> Agmatine. L-Arginine <=> Agmatine + CO2 (R00566, EC 4.1.1.19). Catalysed by arginine decarboxylase: VEA_000828.
Step 2: Agmatine <=> Putrescine. Agmatine + H2O <=> Putrescine + Urea (R01157, EC 3.5.3.11). Catalysed by agmatinase: VEA_000829.
Step 3: New starting compound: S-Adenosyl-L-methionine <=> S-Adenosylmethioninamine. Reaction R00178. No gene is listed for this step.
Step 4: S-Adenosylmethioninamine + Putrescine <=> Spermidine. Reaction R01920. No gene is listed for this step.

Acylglycerol degradation (module M00098, partly present):
Step 1: Triacylglycerol <=> 1,2-Diacyl-sn-glycerol. Triacylglycerol + H2O <=> 1,2-Diacyl-sn-glycerol + Fatty acid (R02250, EC 3.1.1.3). Catalysed by triacylglycerol lipase: VEA_003806, VEA_004314.
Step 2: 1,2-Diacyl-sn-glycerol <=> 1-Acylglycerol. 1,2-Diacyl-sn-glycerol + H2O <=> 1-Acylglycerol + Fatty acid (R02687, EC 3.1.1.3). Catalysed by triacylglycerol lipase: VEA_003806, VEA_004314.
Step 3: 1-Acylglycerol <=> Glycerol. Reaction R01351. No gene is listed for this step.

Guanine ribonucleotide degradation, GMP => Urate (module M00959, partly present):
Step 1: GMP <=> Guanosine. GMP + H2O <=> Guanosine + Orthophosphate (R01227, EC 3.1.3.5). Catalysed by 5'-nucleotidase: VEA_000189; 5'/3'-nucleotidase: VEA_002513; 5'-nucleotidase / UDP-sugar diphosphatase: VEA_003789, VEA_004198.
Step 2: Guanosine <=> Guanine. Guanosine + Orthophosphate <=> Guanine + alpha-D-Ribose 1-phosphate (R02147, EC 2.4.2.1). Catalysed by purine-nucleoside phosphorylase: VEA_001956; purine-nucleoside phosphorylase: VEA_001249, VEA_002632; purine-nucleoside/S-methyl-5'-thioadenosine phosphorylase / adenosine deaminase: VEA_004393; purine/pyrimidine-nucleoside phosphorylase: VEA_000943.
Step 3: Guanine <=> Xanthine. Reaction R01676. No gene is listed for this step.
Step 4: Xanthine <=> Urate. Reaction R02103 or R02107. No gene is listed for this step.

GDP-DDmanHep biosynthesis, sedoheptulose-7P => GDP-DDmanHep (module M01028, partly present):
Step 1: Sedoheptulose 7-phosphate <=> D-glycero-alpha-D-manno-Heptose 7-phosphate (R09769, EC 5.3.1.28). Catalysed by D-sedoheptulose 7-phosphate isomerase: VEA_002778.
Step 2: D-glycero-alpha-D-manno-Heptose 7-phosphate <=> D-glycero-alpha-D-manno-Heptose 1,7-bisphosphate. Reaction R09770. No gene is listed for this step.
Step 3: D-glycero-alpha-D-manno-Heptose 1,7-bisphosphate <=> D-glycero-alpha-D-manno-Heptose 1-phosphate. D-glycero-alpha-D-manno-Heptose 1,7-bisphosphate + H2O <=> D-glycero-alpha-D-manno-Heptose 1-phosphate + Orthophosphate (R09771, EC 3.1.3.83). Catalysed by D-glycero-D-manno-heptose 1,7-bisphosphate phosphatase: VEA_004237.
Step 4: D-glycero-alpha-D-manno-Heptose 1-phosphate <=> GDP-D-glycero-alpha-D-manno-heptose. Reaction R09772. No gene is listed for this step.

GDP-Man biosynthesis, Fru-6P => GDP-Man (module M01000, partly present):
Step 1: D-Fructose 6-phosphate <=> D-Mannose 6-phosphate. D-Mannose 6-phosphate <=> D-Fructose 6-phosphate (R00772, EC 5.3.1.8). Catalysed by mannose-6-phosphate isomerase: VEA_000088, VEA_001304.
Step 2: D-Mannose 6-phosphate <=> D-Mannose 1-phosphate (R01818, EC 5.4.2.8). Catalysed by phosphomannomutase: VEA_001444.
Step 3: D-Mannose 1-phosphate <=> GDP-mannose. Reaction R00885. No gene is listed for this step.

Further reactions:
- 3-Hydroxypropionyl-CoA <=> Propenoyl-CoA. 3-Hydroxypropionyl-CoA <=> Propenoyl-CoA + H2O (R03045, EC 4.2.1.17). Catalysed by 3-hydroxyacyl-CoA dehydrogenase / enoyl-CoA hydratase / 3-hydroxybutyryl-CoA epimerase: VEA_002857; 3-hydroxyacyl-CoA dehydrogenase / enoyl-CoA hydratase / 3-hydroxybutyryl-CoA epimerase / enoyl-CoA isomerase: VEA_001988.
- Propenoyl-CoA <=> Propanoyl-CoA. Propanoyl-CoA + NADP+ <=> Propenoyl-CoA + NADPH + H+ (R00919, EC 1.3.1.-). Catalysed by acrylyl-CoA reductase (NADPH): VEA_001990.
- Acetaldehyde <=> Acetyl-CoA. Acetaldehyde + CoA + NAD+ <=> Acetyl-CoA + NADH + H+ (R00228, EC 1.2.1.10). Catalysed by acetaldehyde dehydrogenase / alcohol dehydrogenase: VEA_002931.
- 3-Oxo-OPC8-CoA <=> OPC6-CoA. OPC6-CoA + Acetyl-CoA <=> CoA + 3-Oxo-OPC8-CoA (R07891, EC 2.3.1.16). Catalysed by acetyl-CoA acyltransferase: VEA_001989, VEA_002856.
- 3-Oxo-OPC6-CoA <=> OPC4-CoA. OPC4-CoA + Acetyl-CoA <=> CoA + 3-Oxo-OPC6-CoA (R07895, EC 2.3.1.16). Catalysed by acetyl-CoA acyltransferase: VEA_001989, VEA_002856.
- 3-Oxo-OPC4-CoA <=> (+)-7-Isojasmonic acid CoA. (+)-7-Isojasmonic acid CoA + Acetyl-CoA <=> CoA + 3-Oxo-OPC4-CoA (R07899, EC 2.3.1.16). Catalysed by acetyl-CoA acyltransferase: VEA_001989, VEA_002856.
- Acetoacetyl-CoA <=> (R)-3-Hydroxybutanoyl-CoA. (R)-3-Hydroxybutanoyl-CoA + NADP+ <=> Acetoacetyl-CoA + NADPH + H+ (R01977, EC 1.1.1.36). Catalysed by acetoacetyl-CoA reductase: VEA_000520.
